One subsystem of ecoli (jotech/gapseq), a genome-scale metabolic model of an organism or community that the file does not name: 32 reactions and 28 genes.

reaction | equation | compartment | EC | gene rule | PMID
(S)-malate:NAD+ oxidoreductase | NAD + L-Malate <=> H+ + NADH + Oxaloacetate | cytosol | 1.1.1.37 | NP_417703.1 | -
acetyl-CoA:oxaloacetate C-acetyltransferase (thioester-hydrolysing) | H2O + Acetyl-CoA + Oxaloacetate => H+ + CoA + Citrate | cytosol | 2.3.3.3, 2.3.3.16, 2.3.3.1 | NP_414867.1 or NP_415248.1 | -
citrate hydroxymutase | Citrate <=> Isocitrate | cytosol | 4.2.1.3 | NP_414660.1 or NP_414868.1 or NP_415292.2 or NP_415792.1 | -
Isocitrate:NADP+ oxidoreductase (decarboxylating) | NADP + Isocitrate => CO2 + NADPH + 2-Oxoglutarate | cytosol | 1.1.1.42 | NP_415654.1 | -
2-Oxoglutarate dehydrogenase complex | NAD + 2-Oxoglutarate + CoA => CO2 + NADH + Succinyl-CoA | cytosol | 1.2.4.2 | NP_414658.1 or NP_414838.2 or NP_415254.1 or NP_415255.1 or NP_417957.1 or NP_418397.2 | -
Succinate:CoA ligase (ADP-forming) | ATP + CoA + Succinate <=> Phosphate + ADP + Succinyl-CoA | cytosol | 6.2.1.5 | NP_415256.1 and NP_415257.1 | -
Isocitrate:NADP+ oxidoreductase (decarboxylating) | NADP + Isocitrate <=> H+ + NADPH + Oxalosuccinate | cytosol | 1.1.1.42 | NP_415654.1 | -
oxalosuccinate carboxy-lyase (2-oxoglutarate-forming) | H+ + Oxalosuccinate => CO2 + 2-Oxoglutarate | cytosol | 1.1.1.42 | NP_415654.1 | -
Isocitrate:NADP+ oxidoreductase | NADP + D-threo-Isocitric acid <=> H+ + NADPH + Oxalosuccinate | cytosol | 1.1.1.42 | NP_415654.1 | -
Isocitrate:NADP+ oxidoreductase | NADP + D-erythro-Isocitric acid <=> H+ + NADPH + Oxalosuccinate | cytosol | 1.1.1.42 | NP_415654.1 | -
isocitrate hydro-lyase (cis-aconitate-forming) | Isocitrate <=> H2O + cis-Aconitate | cytosol | 4.2.1.3 | NP_414660.1 or NP_414868.1 or NP_415292.2 or NP_415792.1 | -
citrate hydro-lyase (cis-aconitate-forming) | Citrate <=> H2O + cis-Aconitate | cytosol | 4.2.1.3 | NP_414660.1 or NP_414868.1 or NP_415292.2 or NP_415792.1 | -
isocitrate hydro-lyase (cis-aconitate-forming) | D-threo-Isocitric acid <=> H2O + cis-Aconitate | cytosol | 4.2.1.3 | NP_414660.1 or NP_414868.1 or NP_415292.2 or NP_415792.1 | -
isocitrate hydro-lyase (cis-aconitate-forming) | D-erythro-Isocitric acid <=> H2O + cis-Aconitate | cytosol | 4.2.1.3 | NP_414660.1 or NP_414868.1 or NP_415292.2 or NP_415792.1 | -
citrate hydroxymutase | Citrate <=> D-threo-Isocitric acid | cytosol | 4.2.1.3 | NP_414660.1 or NP_414868.1 or NP_415292.2 or NP_415792.1 | -
Isocitrate:NADP+ oxidoreductase (decarboxylating) | NADP + D-threo-Isocitric acid => CO2 + NADPH + 2-Oxoglutarate | cytosol | 1.1.1.42 | NP_415654.1 | -
citrate hydroxymutase | Citrate <=> D-erythro-Isocitric acid | cytosol | 4.2.1.3 | NP_414660.1 or NP_414868.1 or NP_415292.2 or NP_415792.1 | -
Isocitrate:NADP+ oxidoreductase (decarboxylating) | NADP + D-erythro-Isocitric acid => CO2 + NADPH + 2-Oxoglutarate | cytosol | 1.1.1.42 | NP_415654.1 | -
(S)-Malate:oxygen oxidoreductase | O2 + L-Malate => H2O2 + Oxaloacetate | cytosol | 1.1.5.4 | NP_416714.1 | -
(S)-malate hydro-lyase (fumarate-forming) | L-Malate <=> H2O + Fumarate | cytosol | 4.2.1.2 | NP_416128.1 or NP_416129.1 or NP_417404.1 or NP_418546.1 or NP_418562.4 | -
fumarate reductase | Fumarate + Menaquinol 8 => Succinate + Menaquinone 8 | cytosol | 1.3.5.1 | (NP_415251.1 or NP_417069.1 or NP_418577.1 or NP_418578.1) and NP_418575.1 and NP_418576.1 | -
fumarate reductase complex (i.e. FRD, involved in anaerobic respiration, repressed in aerobic respiration) | Succinate + Ubiquinone-8 => Fumarate + Ubiquinol-8 | cytosol | 1.3.5.1 | (NP_415251.1 or NP_417069.1 or NP_418577.1 or NP_418578.1) and NP_418575.1 and NP_418576.1 | -
fumarate reductase | Fumarate + 2-Demethylmenaquinol 8 => Succinate + 2-Demethylmenaquinone 8 | cytosol | 1.3.5.1 | (NP_415251.1 or NP_417069.1 or NP_418577.1 or NP_418578.1) and NP_418575.1 and NP_418576.1 | -
Succinic dehydrogenase | Succinate + Ubiquinone-6 => Fumarate + Ubiquinol-6 | cytosol | 1.3.5.1 | (NP_415251.1 or NP_417069.1 or NP_418577.1 or NP_418578.1) and NP_418575.1 and NP_418576.1 | -
fumarate reductase | Fumarate + Menaquinol6 => Succinate + Menaquinone6 | cytosol | 1.3.5.1 | (NP_415251.1 or NP_417069.1 or NP_418577.1 or NP_418578.1) and NP_418575.1 and NP_418576.1 | -
succinate dehydrogenase (menaquinol 7:0 proton) | Fumarate [cytosol] + mql7 [extracellular space] <=> Succinate [cytosol] + Menaquinone 7 [extracellular space] | several | 1.3.5.1 | (NP_415251.1 or NP_417069.1 or NP_418577.1 or NP_418578.1) and NP_418575.1 and NP_418576.1 | -
MDH4 | L-Malate + Menaquinone6 => Oxaloacetate + Menaquinol6 | cytosol | 1.1.5.4 | NP_416714.1 | -
succinate dehydrogenase (methylmenaquinol 7: 0proton) | Fumarate [cytosol] + methymenaquinol 7 [extracellular space] => Succinate [cytosol] + methylmenaquinone 7 [extracellular space] | several | 1.3.5.1 | (NP_415251.1 or NP_417069.1 or NP_418577.1 or NP_418578.1) and NP_418575.1 and NP_418576.1 | -
Malate dehydrogenase (menaquinone 8 as acceptor) | L-Malate + Menaquinone 8 => Oxaloacetate + Menaquinol 8 | cytosol | 1.1.5.4 | NP_416714.1 | -
Itaconate:CoA ligase (ADP-forming) | H+ + ATP + CoA + Itaconate <=> Phosphate + ADP + Itaconyl-CoA | cytosol | 6.2.1.5 | NP_415256.1 and NP_415257.1 | -
3-(3,5-Diiodo-4-hydroxyphenyl)lactate:NAD+ oxidoreductase | NAD + 3-(3,5-Diiodo-4-hydroxyphenyl)lactate <=> H+ + NADH + 3,5-Diiodo-4-hydroxyphenylpyruvate | cytosol | 1.1.1.37 | NP_417703.1 | -
FAD-dependent malate dehydrogenase | L-Malate + Ubiquinone-8 => Oxaloacetate + Ubiquinol-8 | cytosol | 1.1.5.4 | NP_416714.1 | -

Genes: NP_415654.1, NP_417703.1, NP_414867.1, NP_415248.1, NP_416714.1, NP_415256.1, NP_415257.1, NP_416128.1, NP_416129.1, NP_417404.1, NP_418546.1, NP_418562.4, NP_414660.1, NP_414868.1, NP_415292.2, NP_415792.1, NP_414658.1, NP_414838.2, NP_415254.1, NP_415255.1, NP_417957.1, NP_418397.2, NP_415251.1, NP_417069.1, NP_418577.1, NP_418578.1, NP_418575.1, NP_418576.1

Subsystem: TCA cycle I (prokaryotic)